TCA cycle in Pseudomonas putida KT2440
Subsystem of KT2440-Final (SBRG/Pseudomonas_putida_GEMs), a genome-scale metabolic model of Pseudomonas putida KT2440. It holds 3 reactions and 5 genes.
The model file names no subsystems; reactions are grouped by the subsystem or pathway that their identifiers have in BiGG, VMH, KEGG or MetaCyc, so a group may be only a fragment of its pathway.

1. pyruvate carboxylase, EC 6.4.1.1
   ATP + Bicarbonate + Pyruvate => ADP + H+ + Oxaloacetate + Phosphate  (cytosol)
   Genes: pycA [PP_5347] and pycB [PP_5346]

2. Pyruvate dehydrogenase dihydrolipoamide dehydrogenase reversible, EC 1.8.1.4
   Dihydrolipoamide + NAD+ <=> H+ + Lipoamide + NADH  (cytosol)
   Genes: lpd [PP_5366] or lpdG [PP_4187]

3. oxoglutarate dehydrogenase lipoamide, EC 1.2.4.2
   2-Oxoglutarate + H+ + Lipoamide => CO2 + S Succinyldihydrolipoamide  (cytosol)
   Genes: sucA [PP_4189]